Arginine and proline metabolism in an organism or community that the file does not name
Subsystem of bg11-EX_photon_e:478.046-treatment_9h_43.5Context_Model (extrevaro/e-merlin), a genome-scale metabolic model of an organism or community that the file does not name. It holds 29 reactions and 24 genes.
The model file names no subsystems; reactions are grouped by the subsystem or pathway that their identifiers have in BiGG, VMH, KEGG or MetaCyc, so a group may be only a fragment of its pathway.

reaction | equation | compartment | EC | gene rule | PMID
ABUTD: Aminobutyraldehyde dehydrogenase | H2O + NAD+ + 4-Aminobutanal → 2 H+ + NADH + 4-Aminobutanoate | cytosol | 1.2.1.-, 1.2.1.19, 1.2.1.3 | SGL_RS15360 | -
ABTA: 4-aminobutyrate transaminase | 4-Aminobutanoate + 2-Oxoglutarate → L-Glutamate + Succinic semialdehyde | cytosol | 2.6.1.19 | SGL_RS04875 | -
ACOTA: Acetylornithine transaminase | N2-Acetyl-L-ornithine + 2-Oxoglutarate ⇌ L-Glutamate + N-Acetyl-L-glutamate 5-semialdehyde | cytosol | 2.6.1.11 | SGL_RS04875 | -
AGPR: N-acetyl-g-glutamyl-phosphate reductase | NADP+ + Phosphate + N-Acetyl-L-glutamate 5-semialdehyde ⇌ H+ + NADPH + N-Acetyl-L-glutamyl 5-phosphate | cytosol | 1.2.1.38 | SGL_RS15325 | -
ACGS: N-acetylglutamate synthase | Acetyl-CoA + L-Glutamate → H+ + N-Acetyl-L-glutamate + CoA | cytosol | 2.3.1.1 | SGL_RS10330 | -
ACGK: Acetylglutamate kinase | ATP C10H12N5O13P3 + N-Acetyl-L-glutamate → ADP C10H12N5O10P2 + N-Acetyl-L-glutamyl 5-phosphate | cytosol | 2.7.2.8 | SGL_RS05885 | -
GLU5K: Glutamate 5-kinase | ATP C10H12N5O13P3 + L-Glutamate → ADP C10H12N5O10P2 + L-Glutamate 5-phosphate | cytosol | 2.7.2.11 | SGL_RS04550 | -
G5SD: Glutamate-5-semialdehyde dehydrogenase | H+ + NADPH + L-Glutamate 5-phosphate → NADP+ + Phosphate + L-Glutamate 5-semialdehyde | cytosol | 1.2.1.41 | SGL_RS14025 or SGL_RS14505 | -
G5SADs: L-glutamate 5-semialdehyde dehydratase (spontaneous) | L-Glutamate 5-semialdehyde → H2O + H+ + 1-Pyrroline-5-carboxylate | cytosol | - | - | -
P5CR: Pyrroline-5-carboxylate reductase | 2 H+ + NADPH + 1-Pyrroline-5-carboxylate → NADP+ + L-Proline | cytosol | 1.5.1.2 | SGL_RS17305 | -
PROD2: Proline dehydrogenase | FAD + L-Proline → H+ + FADH2 + 1-Pyrroline-5-carboxylate | cytosol | 1.5.-.-, 1.5.99.8 | SGL_RS11170 | -
P5CRx: Pyrroline-5-carboxylate reductase(nadh) | 2 H+ + NADH + 1-Pyrroline-5-carboxylate → NAD+ + L-Proline | cytosol | 1.5.1.2, 1.5.99.8 | SGL_RS17305 | -
P5CD: 1-pyrroline-5-carboxylate dehydrogenase | 2 H2O + NAD+ + 1-Pyrroline-5-carboxylate → H+ + NADH + L-Glutamate | cytosol | 1.2.1.88, 1.5.1.12 | SGL_RS11170 | -
SSALy: Succinate-semialdehyde dehydrogenase (NADP) | H2O + NADP+ + Succinic semialdehyde ⇌ 2 H+ + NADPH + Succinate | cytosol | 1.2.1.16, 1.2.1.79 | SGL_RS12900 | -
CBPS: Carbamoyl-phosphate synthase (glutamine-hydrolysing) | H2O + 2 ATP C10H12N5O13P3 + Bicarbonate + L-Glutamine → 2 ADP C10H12N5O10P2 + 2 H+ + Phosphate + L-Glutamate + Carbamoyl phosphate | cytosol | 6.3.5.5 | SGL_RS03590 and SGL_RS14530 and SGL_RS17390 | -
OCBT: Ornithine carbamoyltransferase | Carbamoyl phosphate + Ornithine ⇌ H+ + Phosphate + L-Citrulline | cytosol | 2.1.3.3 | SGL_RS16800 | -
ARGSS: Argininosuccinate synthase | ATP C10H12N5O13P3 + L-Aspartate + L-Citrulline → H+ + Diphosphate + AMP C10H12N5O7P + N(omega)-(L-Arginino)succinate | cytosol | 6.3.4.5 | SGL_RS18195 | -
ARGSL: Argininosuccinate lyase | N(omega)-(L-Arginino)succinate ⇌ Fumarate + L-Arginine | cytosol | 4.3.2.1 | SGL_RS05520 | -
ARGDC: Arginine decarboxylase | H+ + L-Arginine → Agmatine + CO2 | cytosol | 4.1.1.19 | SGL_RS01915 and SGL_RS17330 | -
AGMT: Agmatinase | H2O + Agmatine → Putrescine + Urea CH4N2O | cytosol | 3.5.3.11 | SGL_RS02550 | -
SPMS: Spermidine synthase | Putrescine + S-Adenosylmethioninamine → H+ + 5-Methylthioadenosine + Spermidine | cytosol | 2.5.1.16 | - | -
MTAP: 5  methylthioadenosine phosphorylase | Phosphate + 5-Methylthioadenosine → Adenine + 5-Methylthio-5-deoxy-D-ribose 1-phosphate | cytosol | 2.4.2.28 | SGL_RS12240 | -
MTRI: 5-methylthioribose-1-phosphate isomerase | 5-Methylthio-5-deoxy-D-ribose 1-phosphate → 5-Methylthio-5-deoxy-D-ribulose 1-phosphate | cytosol | 5.3.1.23 | SGL_RS12395 | -
HPROa: L hydroxyproline reductase  NAD | 2 H+ + NADH + L 1 Pyrroline 3 hydroxy 5 carboxylate C5H6NO3 → NAD+ + Trans 4 Hydroxy L proline C5H9NO3 | cytosol | 1.5.1.12, 1.5.1.2 | SGL_RS17305 | -
HPROb: L hydroxyproline reductase  NADP | 2 H+ + NADPH + L 1 Pyrroline 3 hydroxy 5 carboxylate C5H6NO3 → NADP+ + Trans 4 Hydroxy L proline C5H9NO3 | cytosol | 1.5.1.12, 1.5.1.2 | SGL_RS17305 | -
NABTNO: N4 AcetylaminobutanalNAD oxidoreductase | H2O + NAD+ + N4 Acetylaminobutanal C6H11NO2 → 2 H+ + NADH + 4 Acetamidobutanoate C6H10NO3 | cytosol | 1.2.1.3 | SGL_RS15360 | -
ADMDC: Adenosylmethionine decarboxylase | H+ + S-Adenosyl-L-methionine → CO2 + S-Adenosylmethioninamine | cytosol | 4.1.1.50 | - | -
PHCD: L-1-pyrroline-3-hydroxy-5-carboxylate dehydrogenase | 2 H2O + NAD+ + L 1 Pyrroline 3 hydroxy 5 carboxylate C5H6NO3 → H+ + NADH + L erythro 4 Hydroxyglutamate C5H8NO5 | cytosol | 1.2.1.88, 1.5.1, 1.5.1.12 | SGL_RS11170 | -
EHGLAT: L erythro 4 Hydroxyglutamate2 oxoglutarate aminotransferase | 2-Oxoglutarate + L erythro 4 Hydroxyglutamate C5H8NO5 → L-Glutamate + 4 Hydroxy 2 oxoglutarate C5H4O6 | cytosol | 2.6.1.23 | SGL_RS13785 or SGL_RS16530 | -

Genes: SGL_RS15360, SGL_RS05520, SGL_RS01915, SGL_RS17330, SGL_RS18195, SGL_RS04875, SGL_RS05885, SGL_RS03590, SGL_RS14530, SGL_RS17390, SGL_RS10330, SGL_RS02550, SGL_RS15325, SGL_RS13785, SGL_RS16530, SGL_RS04550, SGL_RS14025, SGL_RS14505, SGL_RS17305, SGL_RS16800, SGL_RS11170, SGL_RS12900, SGL_RS12240, SGL_RS12395